# Oxidative phosphorylation - Ehrlichia chaffeensis Saint Vincent
KEGG pathway echv00190
Organism: Ehrlichia chaffeensis Saint Vincent (Prokaryotes > Bacteria > Alphaproteobacteria > Ehrlichia)
Genes are placed on KEGG's reference pathway by orthology. The organism may not use every step.
Class: Metabolism > Energy metabolism

Reactions:
  Ubiquinone + NADH + H+ => Ubiquinol + NAD+. Ubiquinone + NADH + H+ + 4 H+ <=> Ubiquinol + NAD+ + 4 H+ (R11945, EC 7.1.1.2). Catalysed by NADH-quinone oxidoreductase subunit A: ECHSTV_0346; NADH-quinone oxidoreductase subunit C: nuoC (ECHSTV_0344).

Other genes on the map:
  ECHSTV_0345: NADH-quinone oxidoreductase,

Modules complete in this genome:
  NADH:quinone oxidoreductase, prokaryotes (M00144)
  Cytochrome bc1 complex respiratory unit (M00151)
  Cytochrome c oxidase, prokaryotes (M00155)
  F-type ATPase, prokaryotes and chloroplasts (M00157)
